One subsystem of Path2Models BMID000000141869, a genome-scale metabolic model of Desulfurococcus mucosus (strain ATCC 35584 / DSM 2162 / JCM 9187 / O7/1): 11 reactions and 8 genes.
The model assigns no subsystems; reactions are grouped by the KEGG pathway of their KEGG reaction, so a group may be only a fragment of its pathway. Arrows are two-way because the pipeline did not curate directions.

- H(+) + CDP + flavin mononucleotide ⇌ riboflavin + CTP(3-) in the intracellular. CTP:riboflavin 5'-phosphotransferase (EC 2.7.1.161), encoded by DESMU_RS00600 or MetaCyc_GHQE_122_MONOMER.
- H(+) + flavin mononucleotide + ADP ⇌ riboflavin + ATP in the intracellular. ATP:riboflavin 5'-phosphotransferase (EC 2.7.1.26), encoded by DESMU_RS00600.
- H(+) + riboflavin + 5-amino-6-(D-ribitylamino)uracil ⇌ H(+) + 2 6,7-dimethyl-8-(1-D-ribityl)lumazine in the intracellular. 6,7-Dimethyl-8-(1-D-ribityl)lumazine:6,7-dimethyl-8-(1-D-ribityl)lumazine 2,3-butanediyltransferase (EC 2.5.1.9), no gene assigned.
- H(+) + 6,7-dimethyl-8-(1-D-ribityl)lumazine + 2 H2O + phosphate ⇌ H(+) + 1-deoxy-L-glycero-tetrulose 4-phosphate + 5-amino-6-(D-ribitylamino)uracil in the intracellular. 5-amino-6-(D-ribitylamino)uracil butanedionetransferase (EC 2.5.1.78, 2.5.1.9), no gene assigned.
- 5-amino-6-(D-ribitylamino)uracil + phosphate ⇌ 5-amino-6-(5-phospho-D-ribitylamino)uracil + H2O in the intracellular. R07280 (EC 3.1.3.-), no gene assigned.
- H(+) + 1-deoxy-L-glycero-tetrulose 4-phosphate + formate ⇌ D-ribulose 5-phosphate(2-) in the intracellular. D-ribulose 5-phosphate formate-lyase (L-3,4-dihydroxybutan-2-one 4-phosphate-forming) (EC 4.1.99.12), no gene assigned.
- H(+) + ATP + flavin mononucleotide ⇌ diphosphate(3-) + FAD in the intracellular. ATP:FMN adenylyltransferase (EC 2.7.7.2), encoded by DESMU_RS01365 or MetaCyc_GHQE_275_MONOMER.
- 3 H2O + GTP ⇌ 2 H(+) + diphosphate(3-) + formate + 2,5-diamino-4-hydroxy-6-(5-phosphonatoribosylamino)pyrimidine(3-) in the intracellular. GTP 7,8-8,9-dihydrolase (diphosphate-forming) (EC 3.5.4.25), encoded by MetaCyc_GHQE_994_MONOMER or MetaCyc_GHQE_995_MONOMER.
- H2O + 2-amino-5-formylamino-6-(1-D-ribosylamino)pyrimidin-4(3H)-one 5'-phosphate ⇌ H(+) + formate + 2,5-diamino-4-hydroxy-6-(5-phosphonatoribosylamino)pyrimidine(3-) in the intracellular. 2-amino-5-formylamino-6-(5-phospho-D-ribosylamino)pyrimidin-4(3H)-one amidohydrolase (EC 3.5.1.102), no gene assigned.
- 3 H2O + GTP ⇌ 2 H(+) + 2-amino-5-formylamino-6-(1-D-ribosylamino)pyrimidin-4(3H)-one 5'-phosphate + 2 phosphate in the intracellular. GTP 8,9-hydrolase (phosphate-forming) (EC 3.5.4.29), encoded by MetaCyc_GHQE_194_MONOMER or MetaCyc_GHQE_994_MONOMER or MetaCyc_GHQE_995_MONOMER.
- 2 H(+) + flavin mononucleotide + NADPH ⇌ FMNH2 + NADP(+) in the intracellular. FMNH2:NADP+ oxidoreductase (EC 1.5.1.-, 1.5.1.29, 1.5.1.38, 1.5.1.39), encoded by MetaCyc_GHQE_276_MONOMER.

Genes: DESMU_RS00600, MetaCyc_GHQE_122_MONOMER, DESMU_RS01365, MetaCyc_GHQE_275_MONOMER, MetaCyc_GHQE_994_MONOMER, MetaCyc_GHQE_995_MONOMER, MetaCyc_GHQE_194_MONOMER, MetaCyc_GHQE_276_MONOMER

Subsystem: Riboflavin metabolism